Transport in Saccharomyces cerevisiae S288C (part 11 of 47)
Subsystem of modelSCE_Glucoseoxidase (edkerk/pcSecYeastSpecies), a genome-scale metabolic model of Saccharomyces cerevisiae S288C. It holds 9745 reactions and 290 genes.
The model file names no subsystems; reactions are grouped by the subsystem or pathway that their identifiers have in BiGG, VMH, KEGG or MetaCyc, so a group may be only a fragment of its pathway.

2381. r_2681_fwd_complex_formation
   YPR140W_folding [mitochondrion] -> r_2681_fwd_complex [cytoplasm]

2382. r_2681_rvs_complex_formation
   YPR140W_folding [mitochondrion] -> r_2681_rvs_complex [cytoplasm]

2383. r_2682_fwd_complex_formation
   YPR140W_folding [mitochondrion] -> r_2682_fwd_complex [cytoplasm]

2384. r_2682_rvs_complex_formation
   YPR140W_folding [mitochondrion] -> r_2682_rvs_complex [cytoplasm]

2385. r_2683_fwd_complex_formation
   YPR140W_folding [mitochondrion] -> r_2683_fwd_complex [cytoplasm]

2386. r_2683_rvs_complex_formation
   YPR140W_folding [mitochondrion] -> r_2683_rvs_complex [cytoplasm]

2387. r_2684_fwd_complex_formation
   YPR140W_folding [mitochondrion] -> r_2684_fwd_complex [cytoplasm]

2388. r_2684_rvs_complex_formation
   YPR140W_folding [mitochondrion] -> r_2684_rvs_complex [cytoplasm]

2389. r_2685_fwd_complex_formation
   YPR140W_folding [mitochondrion] -> r_2685_fwd_complex [cytoplasm]

2390. r_2685_rvs_complex_formation
   YPR140W_folding [mitochondrion] -> r_2685_rvs_complex [cytoplasm]

2391. r_2686_fwd_complex_formation
   YPR140W_folding [mitochondrion] -> r_2686_fwd_complex [cytoplasm]

2392. r_2686_rvs_complex_formation
   YPR140W_folding [mitochondrion] -> r_2686_rvs_complex [cytoplasm]

2393. r_2687_fwd_complex_formation
   YPR140W_folding [mitochondrion] -> r_2687_fwd_complex [cytoplasm]

2394. r_2687_rvs_complex_formation
   YPR140W_folding [mitochondrion] -> r_2687_rvs_complex [cytoplasm]

2395. r_2688_fwd_complex_formation
   YPR140W_folding [mitochondrion] -> r_2688_fwd_complex [cytoplasm]

2396. r_2688_rvs_complex_formation
   YPR140W_folding [mitochondrion] -> r_2688_rvs_complex [cytoplasm]

2397. r_2689_fwd_complex_formation
   YPR140W_folding [mitochondrion] -> r_2689_fwd_complex [cytoplasm]

2398. r_2689_rvs_complex_formation
   YPR140W_folding [mitochondrion] -> r_2689_rvs_complex [cytoplasm]

2399. r_2690_fwd_complex_formation
   YPR140W_folding [mitochondrion] -> r_2690_fwd_complex [cytoplasm]

2400. r_2690_rvs_complex_formation
   YPR140W_folding [mitochondrion] -> r_2690_rvs_complex [cytoplasm]

2401. r_2691_fwd_complex_formation
   YPR140W_folding [mitochondrion] -> r_2691_fwd_complex [cytoplasm]

2402. r_2691_rvs_complex_formation
   YPR140W_folding [mitochondrion] -> r_2691_rvs_complex [cytoplasm]

2403. r_2692_fwd_complex_formation
   YPR140W_folding [mitochondrion] -> r_2692_fwd_complex [cytoplasm]

2404. r_2692_rvs_complex_formation
   YPR140W_folding [mitochondrion] -> r_2692_rvs_complex [cytoplasm]

2405. r_2693_fwd_complex_formation
   YPR140W_folding [mitochondrion] -> r_2693_fwd_complex [cytoplasm]

2406. r_2693_rvs_complex_formation
   YPR140W_folding [mitochondrion] -> r_2693_rvs_complex [cytoplasm]

2407. r_2694_fwd_complex_formation
   YPR140W_folding [mitochondrion] -> r_2694_fwd_complex [cytoplasm]

2408. r_2694_rvs_complex_formation
   YPR140W_folding [mitochondrion] -> r_2694_rvs_complex [cytoplasm]

2409. r_2695_fwd_complex_formation
   YPR140W_folding [mitochondrion] -> r_2695_fwd_complex [cytoplasm]

2410. r_2695_rvs_complex_formation
   YPR140W_folding [mitochondrion] -> r_2695_rvs_complex [cytoplasm]

2411. r_2696_fwd_complex_formation
   YPR140W_folding [mitochondrion] -> r_2696_fwd_complex [cytoplasm]

2412. r_2696_rvs_complex_formation
   YPR140W_folding [mitochondrion] -> r_2696_rvs_complex [cytoplasm]

2413. r_2697_fwd_complex_formation
   YPR140W_folding [mitochondrion] -> r_2697_fwd_complex [cytoplasm]

2414. r_2697_rvs_complex_formation
   YPR140W_folding [mitochondrion] -> r_2697_rvs_complex [cytoplasm]

2415. r_2698_fwd_complex_formation
   YPR140W_folding [mitochondrion] -> r_2698_fwd_complex [cytoplasm]

2416. r_2698_rvs_complex_formation
   YPR140W_folding [mitochondrion] -> r_2698_rvs_complex [cytoplasm]

2417. r_2699_fwd_complex_formation
   YPR140W_folding [mitochondrion] -> r_2699_fwd_complex [cytoplasm]

2418. r_2699_rvs_complex_formation
   YPR140W_folding [mitochondrion] -> r_2699_rvs_complex [cytoplasm]

2419. r_2700_fwd_complex_formation
   YPR140W_folding [mitochondrion] -> r_2700_fwd_complex [cytoplasm]

2420. r_2700_rvs_complex_formation
   YPR140W_folding [mitochondrion] -> r_2700_rvs_complex [cytoplasm]

2421. r_2701_fwd_complex_formation
   YPR140W_folding [mitochondrion] -> r_2701_fwd_complex [cytoplasm]

2422. r_2701_rvs_complex_formation
   YPR140W_folding [mitochondrion] -> r_2701_rvs_complex [cytoplasm]

2423. r_2702_fwd_complex_formation
   YPR140W_folding [mitochondrion] -> r_2702_fwd_complex [cytoplasm]

2424. r_2702_rvs_complex_formation
   YPR140W_folding [mitochondrion] -> r_2702_rvs_complex [cytoplasm]

2425. r_2703_fwd_complex_formation
   YPR140W_folding [mitochondrion] -> r_2703_fwd_complex [cytoplasm]

2426. r_2703_rvs_complex_formation
   YPR140W_folding [mitochondrion] -> r_2703_rvs_complex [cytoplasm]

2427. r_2704_fwd_complex_formation
   YPR140W_folding [mitochondrion] -> r_2704_fwd_complex [cytoplasm]

2428. r_2704_rvs_complex_formation
   YPR140W_folding [mitochondrion] -> r_2704_rvs_complex [cytoplasm]

2429. r_2705_fwd_complex_formation
   YPR140W_folding [mitochondrion] -> r_2705_fwd_complex [cytoplasm]

2430. r_2705_rvs_complex_formation
   YPR140W_folding [mitochondrion] -> r_2705_rvs_complex [cytoplasm]

2431. r_2706_fwd_complex_formation
   YPR140W_folding [mitochondrion] -> r_2706_fwd_complex [cytoplasm]

2432. r_2706_rvs_complex_formation
   YPR140W_folding [mitochondrion] -> r_2706_rvs_complex [cytoplasm]

2433. r_2707_fwd_complex_formation
   YPR140W_folding [mitochondrion] -> r_2707_fwd_complex [cytoplasm]

2434. r_2707_rvs_complex_formation
   YPR140W_folding [mitochondrion] -> r_2707_rvs_complex [cytoplasm]

2435. r_2708_fwd_complex_formation
   YPR140W_folding [mitochondrion] -> r_2708_fwd_complex [cytoplasm]

2436. r_2708_rvs_complex_formation
   YPR140W_folding [mitochondrion] -> r_2708_rvs_complex [cytoplasm]

2437. r_2709_fwd_complex_formation
   YPR140W_folding [mitochondrion] -> r_2709_fwd_complex [cytoplasm]

2438. r_2709_rvs_complex_formation
   YPR140W_folding [mitochondrion] -> r_2709_rvs_complex [cytoplasm]

2439. r_2710_fwd_complex_formation
   YPR140W_folding [mitochondrion] -> r_2710_fwd_complex [cytoplasm]

2440. r_2710_rvs_complex_formation
   YPR140W_folding [mitochondrion] -> r_2710_rvs_complex [cytoplasm]

2441. r_2711_fwd_complex_formation
   YPR140W_folding [mitochondrion] -> r_2711_fwd_complex [cytoplasm]

2442. r_2711_rvs_complex_formation
   YPR140W_folding [mitochondrion] -> r_2711_rvs_complex [cytoplasm]

2443. r_2712_fwd_complex_formation
   YPR140W_folding [mitochondrion] -> r_2712_fwd_complex [cytoplasm]

2444. r_2712_rvs_complex_formation
   YPR140W_folding [mitochondrion] -> r_2712_rvs_complex [cytoplasm]

2445. r_2713_fwd_complex_formation
   YPR140W_folding [mitochondrion] -> r_2713_fwd_complex [cytoplasm]

2446. r_2713_rvs_complex_formation
   YPR140W_folding [mitochondrion] -> r_2713_rvs_complex [cytoplasm]

2447. r_2714_fwd_complex_formation
   YPR140W_folding [mitochondrion] -> r_2714_fwd_complex [cytoplasm]

2448. r_2714_rvs_complex_formation
   YPR140W_folding [mitochondrion] -> r_2714_rvs_complex [cytoplasm]

2449. r_2715_fwd_complex_formation
   YPR140W_folding [mitochondrion] -> r_2715_fwd_complex [cytoplasm]

2450. r_2715_rvs_complex_formation
   YPR140W_folding [mitochondrion] -> r_2715_rvs_complex [cytoplasm]

2451. r_2716_fwd_complex_formation
   YPR140W_folding [mitochondrion] -> r_2716_fwd_complex [cytoplasm]

2452. r_2716_rvs_complex_formation
   YPR140W_folding [mitochondrion] -> r_2716_rvs_complex [cytoplasm]

2453. r_2717_fwd_complex_formation
   YPR140W_folding [mitochondrion] -> r_2717_fwd_complex [cytoplasm]

2454. r_2717_rvs_complex_formation
   YPR140W_folding [mitochondrion] -> r_2717_rvs_complex [cytoplasm]

2455. r_2718_fwd_complex_formation
   YPR140W_folding [mitochondrion] -> r_2718_fwd_complex [cytoplasm]

2456. r_2718_rvs_complex_formation
   YPR140W_folding [mitochondrion] -> r_2718_rvs_complex [cytoplasm]

2457. r_2719_fwd_complex_formation
   YPR140W_folding [mitochondrion] -> r_2719_fwd_complex [cytoplasm]

2458. r_2719_rvs_complex_formation
   YPR140W_folding [mitochondrion] -> r_2719_rvs_complex [cytoplasm]

2459. r_2720_fwd_complex_formation
   YPR140W_folding [mitochondrion] -> r_2720_fwd_complex [cytoplasm]

2460. r_2720_rvs_complex_formation
   YPR140W_folding [mitochondrion] -> r_2720_rvs_complex [cytoplasm]

2461. r_2721_fwd_complex_formation
   YPR140W_folding [mitochondrion] -> r_2721_fwd_complex [cytoplasm]

2462. r_2721_rvs_complex_formation
   YPR140W_folding [mitochondrion] -> r_2721_rvs_complex [cytoplasm]

2463. r_2722_fwd_complex_formation
   YPR140W_folding [mitochondrion] -> r_2722_fwd_complex [cytoplasm]

2464. r_2722_rvs_complex_formation
   YPR140W_folding [mitochondrion] -> r_2722_rvs_complex [cytoplasm]

2465. r_2723_fwd_complex_formation
   YPR140W_folding [mitochondrion] -> r_2723_fwd_complex [cytoplasm]

2466. r_2723_rvs_complex_formation
   YPR140W_folding [mitochondrion] -> r_2723_rvs_complex [cytoplasm]

2467. r_2724_fwd_complex_formation
   YPR140W_folding [mitochondrion] -> r_2724_fwd_complex [cytoplasm]

2468. r_2724_rvs_complex_formation
   YPR140W_folding [mitochondrion] -> r_2724_rvs_complex [cytoplasm]

2469. r_2725_fwd_complex_formation
   YPR140W_folding [mitochondrion] -> r_2725_fwd_complex [cytoplasm]

2470. r_2725_rvs_complex_formation
   YPR140W_folding [mitochondrion] -> r_2725_rvs_complex [cytoplasm]

2471. r_2726_fwd_complex_formation
   YPR140W_folding [mitochondrion] -> r_2726_fwd_complex [cytoplasm]

2472. r_2726_rvs_complex_formation
   YPR140W_folding [mitochondrion] -> r_2726_rvs_complex [cytoplasm]

2473. r_2727_fwd_complex_formation
   YPR140W_folding [mitochondrion] -> r_2727_fwd_complex [cytoplasm]

2474. r_2727_rvs_complex_formation
   YPR140W_folding [mitochondrion] -> r_2727_rvs_complex [cytoplasm]

2475. r_2728_fwd_complex_formation
   YPR140W_folding [mitochondrion] -> r_2728_fwd_complex [cytoplasm]

2476. r_2728_rvs_complex_formation
   YPR140W_folding [mitochondrion] -> r_2728_rvs_complex [cytoplasm]

2477. r_2729_fwd_complex_formation
   YPR140W_folding [mitochondrion] -> r_2729_fwd_complex [cytoplasm]

2478. r_2729_rvs_complex_formation
   YPR140W_folding [mitochondrion] -> r_2729_rvs_complex [cytoplasm]

2479. r_2730_fwd_complex_formation
   YPR140W_folding [mitochondrion] -> r_2730_fwd_complex [cytoplasm]

2480. r_2730_rvs_complex_formation
   YPR140W_folding [mitochondrion] -> r_2730_rvs_complex [cytoplasm]

2481. r_2731_fwd_complex_formation
   YPR140W_folding [mitochondrion] -> r_2731_fwd_complex [cytoplasm]

2482. r_2731_rvs_complex_formation
   YPR140W_folding [mitochondrion] -> r_2731_rvs_complex [cytoplasm]

2483. r_2732_fwd_complex_formation
   YPR140W_folding [mitochondrion] -> r_2732_fwd_complex [cytoplasm]

2484. r_2732_rvs_complex_formation
   YPR140W_folding [mitochondrion] -> r_2732_rvs_complex [cytoplasm]

2485. r_2733_fwd_complex_formation
   YPR140W_folding [mitochondrion] -> r_2733_fwd_complex [cytoplasm]

2486. r_2733_rvs_complex_formation
   YPR140W_folding [mitochondrion] -> r_2733_rvs_complex [cytoplasm]

2487. r_2734_fwd_complex_formation
   YPR140W_folding [mitochondrion] -> r_2734_fwd_complex [cytoplasm]

2488. r_2734_rvs_complex_formation
   YPR140W_folding [mitochondrion] -> r_2734_rvs_complex [cytoplasm]

2489. r_2735_fwd_complex_formation
   YPR140W_folding [mitochondrion] -> r_2735_fwd_complex [cytoplasm]

2490. r_2735_rvs_complex_formation
   YPR140W_folding [mitochondrion] -> r_2735_rvs_complex [cytoplasm]

2491. r_2736_fwd_complex_formation
   YPR140W_folding [mitochondrion] -> r_2736_fwd_complex [cytoplasm]

2492. r_2736_rvs_complex_formation
   YPR140W_folding [mitochondrion] -> r_2736_rvs_complex [cytoplasm]

2493. r_2737_fwd_complex_formation
   YPR140W_folding [mitochondrion] -> r_2737_fwd_complex [cytoplasm]

2494. r_2737_rvs_complex_formation
   YPR140W_folding [mitochondrion] -> r_2737_rvs_complex [cytoplasm]

2495. r_2738_fwd_complex_formation
   YPR140W_folding [mitochondrion] -> r_2738_fwd_complex [cytoplasm]

2496. r_2738_rvs_complex_formation
   YPR140W_folding [mitochondrion] -> r_2738_rvs_complex [cytoplasm]

2497. r_2739_fwd_complex_formation
   YPR140W_folding [mitochondrion] -> r_2739_fwd_complex [cytoplasm]

2498. r_2739_rvs_complex_formation
   YPR140W_folding [mitochondrion] -> r_2739_rvs_complex [cytoplasm]

2499. r_2740_fwd_complex_formation
   YPR140W_folding [mitochondrion] -> r_2740_fwd_complex [cytoplasm]

2500. r_2740_rvs_complex_formation
   YPR140W_folding [mitochondrion] -> r_2740_rvs_complex [cytoplasm]

2501. r_2741_fwd_complex_formation
   YPR140W_folding [mitochondrion] -> r_2741_fwd_complex [cytoplasm]

2502. r_2741_rvs_complex_formation
   YPR140W_folding [mitochondrion] -> r_2741_rvs_complex [cytoplasm]

2503. r_2742_fwd_complex_formation
   YPR140W_folding [mitochondrion] -> r_2742_fwd_complex [cytoplasm]

2504. r_2742_rvs_complex_formation
   YPR140W_folding [mitochondrion] -> r_2742_rvs_complex [cytoplasm]

2505. r_2743_fwd_complex_formation
   YPR140W_folding [mitochondrion] -> r_2743_fwd_complex [cytoplasm]

2506. r_2743_rvs_complex_formation
   YPR140W_folding [mitochondrion] -> r_2743_rvs_complex [cytoplasm]

2507. r_2744_fwd_complex_formation
   YPR140W_folding [mitochondrion] -> r_2744_fwd_complex [cytoplasm]

2508. r_2744_rvs_complex_formation
   YPR140W_folding [mitochondrion] -> r_2744_rvs_complex [cytoplasm]

2509. r_2745_fwd_complex_formation
   YPR140W_folding [mitochondrion] -> r_2745_fwd_complex [cytoplasm]

2510. r_2745_rvs_complex_formation
   YPR140W_folding [mitochondrion] -> r_2745_rvs_complex [cytoplasm]

2511. r_2746_fwd_complex_formation
   YPR140W_folding [mitochondrion] -> r_2746_fwd_complex [cytoplasm]

2512. r_2746_rvs_complex_formation
   YPR140W_folding [mitochondrion] -> r_2746_rvs_complex [cytoplasm]

2513. r_2747_fwd_complex_formation
   YPR140W_folding [mitochondrion] -> r_2747_fwd_complex [cytoplasm]

2514. r_2747_rvs_complex_formation
   YPR140W_folding [mitochondrion] -> r_2747_rvs_complex [cytoplasm]

2515. r_2748_fwd_complex_formation
   YPR140W_folding [mitochondrion] -> r_2748_fwd_complex [cytoplasm]

2516. r_2748_rvs_complex_formation
   YPR140W_folding [mitochondrion] -> r_2748_rvs_complex [cytoplasm]

2517. r_2749_fwd_complex_formation
   YPR140W_folding [mitochondrion] -> r_2749_fwd_complex [cytoplasm]

2518. r_2749_rvs_complex_formation
   YPR140W_folding [mitochondrion] -> r_2749_rvs_complex [cytoplasm]

2519. r_2750_fwd_complex_formation
   YPR140W_folding [mitochondrion] -> r_2750_fwd_complex [cytoplasm]

2520. r_2750_rvs_complex_formation
   YPR140W_folding [mitochondrion] -> r_2750_rvs_complex [cytoplasm]

2521. r_2751_fwd_complex_formation
   YPR140W_folding [mitochondrion] -> r_2751_fwd_complex [cytoplasm]

2522. r_2751_rvs_complex_formation
   YPR140W_folding [mitochondrion] -> r_2751_rvs_complex [cytoplasm]

2523. r_2752_fwd_complex_formation
   YPR140W_folding [mitochondrion] -> r_2752_fwd_complex [cytoplasm]

2524. r_2752_rvs_complex_formation
   YPR140W_folding [mitochondrion] -> r_2752_rvs_complex [cytoplasm]

2525. r_2753_fwd_complex_formation
   YPR140W_folding [mitochondrion] -> r_2753_fwd_complex [cytoplasm]

2526. r_2753_rvs_complex_formation
   YPR140W_folding [mitochondrion] -> r_2753_rvs_complex [cytoplasm]

2527. r_2754_fwd_complex_formation
   YPR140W_folding [mitochondrion] -> r_2754_fwd_complex [cytoplasm]

2528. r_2754_rvs_complex_formation
   YPR140W_folding [mitochondrion] -> r_2754_rvs_complex [cytoplasm]

2529. r_2755_fwd_complex_formation
   YPR140W_folding [mitochondrion] -> r_2755_fwd_complex [cytoplasm]

2530. r_2755_rvs_complex_formation
   YPR140W_folding [mitochondrion] -> r_2755_rvs_complex [cytoplasm]

2531. r_2756_fwd_complex_formation
   YPR140W_folding [mitochondrion] -> r_2756_fwd_complex [cytoplasm]

2532. r_2756_rvs_complex_formation
   YPR140W_folding [mitochondrion] -> r_2756_rvs_complex [cytoplasm]

2533. r_2757_fwd_complex_formation
   YPR140W_folding [mitochondrion] -> r_2757_fwd_complex [cytoplasm]

2534. r_2757_rvs_complex_formation
   YPR140W_folding [mitochondrion] -> r_2757_rvs_complex [cytoplasm]

2535. r_2758_fwd_complex_formation
   YPR140W_folding [mitochondrion] -> r_2758_fwd_complex [cytoplasm]

2536. r_2758_rvs_complex_formation
   YPR140W_folding [mitochondrion] -> r_2758_rvs_complex [cytoplasm]

2537. r_2759_fwd_complex_formation
   YPR140W_folding [mitochondrion] -> r_2759_fwd_complex [cytoplasm]

2538. r_2759_rvs_complex_formation
   YPR140W_folding [mitochondrion] -> r_2759_rvs_complex [cytoplasm]

2539. r_2760_fwd_complex_formation
   YPR140W_folding [mitochondrion] -> r_2760_fwd_complex [cytoplasm]

2540. r_2760_rvs_complex_formation
   YPR140W_folding [mitochondrion] -> r_2760_rvs_complex [cytoplasm]

2541. r_2761_fwd_complex_formation
   YPR140W_folding [mitochondrion] -> r_2761_fwd_complex [cytoplasm]

2542. r_2761_rvs_complex_formation
   YPR140W_folding [mitochondrion] -> r_2761_rvs_complex [cytoplasm]

2543. r_2762_fwd_complex_formation
   YPR140W_folding [mitochondrion] -> r_2762_fwd_complex [cytoplasm]

2544. r_2762_rvs_complex_formation
   YPR140W_folding [mitochondrion] -> r_2762_rvs_complex [cytoplasm]

2545. r_2763_fwd_complex_formation
   YPR140W_folding [mitochondrion] -> r_2763_fwd_complex [cytoplasm]

2546. r_2763_rvs_complex_formation
   YPR140W_folding [mitochondrion] -> r_2763_rvs_complex [cytoplasm]

2547. r_2764_fwd_complex_formation
   YPR140W_folding [mitochondrion] -> r_2764_fwd_complex [cytoplasm]

2548. r_2764_rvs_complex_formation
   YPR140W_folding [mitochondrion] -> r_2764_rvs_complex [cytoplasm]

2549. r_2765_fwd_complex_formation
   YPR140W_folding [mitochondrion] -> r_2765_fwd_complex [cytoplasm]

2550. r_2765_rvs_complex_formation
   YPR140W_folding [mitochondrion] -> r_2765_rvs_complex [cytoplasm]

2551. r_2766_fwd_complex_formation
   YPR140W_folding [mitochondrion] -> r_2766_fwd_complex [cytoplasm]

2552. r_2766_rvs_complex_formation
   YPR140W_folding [mitochondrion] -> r_2766_rvs_complex [cytoplasm]

2553. r_2767_fwd_complex_formation
   YPR140W_folding [mitochondrion] -> r_2767_fwd_complex [cytoplasm]

2554. r_2767_rvs_complex_formation
   YPR140W_folding [mitochondrion] -> r_2767_rvs_complex [cytoplasm]

2555. r_2768_fwd_complex_formation
   YPR140W_folding [mitochondrion] -> r_2768_fwd_complex [cytoplasm]

2556. r_2768_rvs_complex_formation
   YPR140W_folding [mitochondrion] -> r_2768_rvs_complex [cytoplasm]

2557. r_2769_fwd_complex_formation
   YPR140W_folding [mitochondrion] -> r_2769_fwd_complex [cytoplasm]

2558. r_2769_rvs_complex_formation
   YPR140W_folding [mitochondrion] -> r_2769_rvs_complex [cytoplasm]

2559. r_2770_fwd_complex_formation
   YPR140W_folding [mitochondrion] -> r_2770_fwd_complex [cytoplasm]

2560. r_2770_rvs_complex_formation
   YPR140W_folding [mitochondrion] -> r_2770_rvs_complex [cytoplasm]

2561. r_2771_fwd_complex_formation
   YPR140W_folding [mitochondrion] -> r_2771_fwd_complex [cytoplasm]

2562. r_2771_rvs_complex_formation
   YPR140W_folding [mitochondrion] -> r_2771_rvs_complex [cytoplasm]

2563. r_2772_fwd_complex_formation
   YPR140W_folding [mitochondrion] -> r_2772_fwd_complex [cytoplasm]

2564. r_2772_rvs_complex_formation
   YPR140W_folding [mitochondrion] -> r_2772_rvs_complex [cytoplasm]

2565. r_2773_fwd_complex_formation
   YPR140W_folding [mitochondrion] -> r_2773_fwd_complex [cytoplasm]

2566. r_2773_rvs_complex_formation
   YPR140W_folding [mitochondrion] -> r_2773_rvs_complex [cytoplasm]

2567. r_2774_fwd_complex_formation
   YPR140W_folding [mitochondrion] -> r_2774_fwd_complex [cytoplasm]

2568. r_2774_rvs_complex_formation
   YPR140W_folding [mitochondrion] -> r_2774_rvs_complex [cytoplasm]

2569. r_2775_fwd_complex_formation
   YPR140W_folding [mitochondrion] -> r_2775_fwd_complex [cytoplasm]

2570. r_2775_rvs_complex_formation
   YPR140W_folding [mitochondrion] -> r_2775_rvs_complex [cytoplasm]

2571. r_2776_fwd_complex_formation
   YPR140W_folding [mitochondrion] -> r_2776_fwd_complex [cytoplasm]

2572. r_2776_rvs_complex_formation
   YPR140W_folding [mitochondrion] -> r_2776_rvs_complex [cytoplasm]

2573. r_2777_fwd_complex_formation
   YPR140W_folding [mitochondrion] -> r_2777_fwd_complex [cytoplasm]

2574. r_2777_rvs_complex_formation
   YPR140W_folding [mitochondrion] -> r_2777_rvs_complex [cytoplasm]

2575. r_2778_fwd_complex_formation
   YPR140W_folding [mitochondrion] -> r_2778_fwd_complex [cytoplasm]

2576. r_2778_rvs_complex_formation
   YPR140W_folding [mitochondrion] -> r_2778_rvs_complex [cytoplasm]

2577. r_2779_fwd_complex_formation
   YPR140W_folding [mitochondrion] -> r_2779_fwd_complex [cytoplasm]

2578. r_2779_rvs_complex_formation
   YPR140W_folding [mitochondrion] -> r_2779_rvs_complex [cytoplasm]

2579. r_2780_fwd_complex_formation
   YPR140W_folding [mitochondrion] -> r_2780_fwd_complex [cytoplasm]

2580. r_2780_rvs_complex_formation
   YPR140W_folding [mitochondrion] -> r_2780_rvs_complex [cytoplasm]

2581. r_2781_fwd_complex_formation
   YPR140W_folding [mitochondrion] -> r_2781_fwd_complex [cytoplasm]

2582. r_2781_rvs_complex_formation
   YPR140W_folding [mitochondrion] -> r_2781_rvs_complex [cytoplasm]

2583. r_2782_fwd_complex_formation
   YPR140W_folding [mitochondrion] -> r_2782_fwd_complex [cytoplasm]

2584. r_2782_rvs_complex_formation
   YPR140W_folding [mitochondrion] -> r_2782_rvs_complex [cytoplasm]

2585. r_2783_fwd_complex_formation
   YPR140W_folding [mitochondrion] -> r_2783_fwd_complex [cytoplasm]

2586. r_2783_rvs_complex_formation
   YPR140W_folding [mitochondrion] -> r_2783_rvs_complex [cytoplasm]

2587. r_2784_fwd_complex_formation
   YPR140W_folding [mitochondrion] -> r_2784_fwd_complex [cytoplasm]

2588. r_2784_rvs_complex_formation
   YPR140W_folding [mitochondrion] -> r_2784_rvs_complex [cytoplasm]

2589. r_2785_fwd_complex_formation
   YPR140W_folding [mitochondrion] -> r_2785_fwd_complex [cytoplasm]

2590. r_2785_rvs_complex_formation
   YPR140W_folding [mitochondrion] -> r_2785_rvs_complex [cytoplasm]

2591. r_2786_fwd_complex_formation
   YPR140W_folding [mitochondrion] -> r_2786_fwd_complex [cytoplasm]

2592. r_2786_rvs_complex_formation
   YPR140W_folding [mitochondrion] -> r_2786_rvs_complex [cytoplasm]

2593. r_2787_fwd_complex_formation
   YPR140W_folding [mitochondrion] -> r_2787_fwd_complex [cytoplasm]

2594. r_2787_rvs_complex_formation
   YPR140W_folding [mitochondrion] -> r_2787_rvs_complex [cytoplasm]

2595. r_2788_fwd_complex_formation
   YPR140W_folding [mitochondrion] -> r_2788_fwd_complex [cytoplasm]

2596. r_2788_rvs_complex_formation
   YPR140W_folding [mitochondrion] -> r_2788_rvs_complex [cytoplasm]

2597. r_2789_fwd_complex_formation
   YPR140W_folding [mitochondrion] -> r_2789_fwd_complex [cytoplasm]

2598. r_2789_rvs_complex_formation
   YPR140W_folding [mitochondrion] -> r_2789_rvs_complex [cytoplasm]

2599. r_2790_fwd_complex_formation
   YPR140W_folding [mitochondrion] -> r_2790_fwd_complex [cytoplasm]

2600. r_2790_rvs_complex_formation
   YPR140W_folding [mitochondrion] -> r_2790_rvs_complex [cytoplasm]

2601. r_2791_fwd_complex_formation
   YPR140W_folding [mitochondrion] -> r_2791_fwd_complex [cytoplasm]

2602. r_2791_rvs_complex_formation
   YPR140W_folding [mitochondrion] -> r_2791_rvs_complex [cytoplasm]

2603. r_2792_fwd_complex_formation
   YPR140W_folding [mitochondrion] -> r_2792_fwd_complex [cytoplasm]

2604. r_2792_rvs_complex_formation
   YPR140W_folding [mitochondrion] -> r_2792_rvs_complex [cytoplasm]

2605. r_2793_fwd_complex_formation
   YPR140W_folding [mitochondrion] -> r_2793_fwd_complex [cytoplasm]

2606. r_2793_rvs_complex_formation
   YPR140W_folding [mitochondrion] -> r_2793_rvs_complex [cytoplasm]

2607. r_2794_fwd_complex_formation
   YPR140W_folding [mitochondrion] -> r_2794_fwd_complex [cytoplasm]

2608. r_2794_rvs_complex_formation
   YPR140W_folding [mitochondrion] -> r_2794_rvs_complex [cytoplasm]

2609. r_2795_fwd_complex_formation
   YPR140W_folding [mitochondrion] -> r_2795_fwd_complex [cytoplasm]

2610. r_2795_rvs_complex_formation
   YPR140W_folding [mitochondrion] -> r_2795_rvs_complex [cytoplasm]

2611. r_2796_fwd_complex_formation
   YPR140W_folding [mitochondrion] -> r_2796_fwd_complex [cytoplasm]

2612. r_2796_rvs_complex_formation
   YPR140W_folding [mitochondrion] -> r_2796_rvs_complex [cytoplasm]

2613. r_2797_fwd_complex_formation
   YPR140W_folding [mitochondrion] -> r_2797_fwd_complex [cytoplasm]

2614. r_2797_rvs_complex_formation
   YPR140W_folding [mitochondrion] -> r_2797_rvs_complex [cytoplasm]

2615. r_2798_fwd_complex_formation
   YPR140W_folding [mitochondrion] -> r_2798_fwd_complex [cytoplasm]

2616. r_2798_rvs_complex_formation
   YPR140W_folding [mitochondrion] -> r_2798_rvs_complex [cytoplasm]

2617. r_2799_fwd_complex_formation
   YPR140W_folding [mitochondrion] -> r_2799_fwd_complex [cytoplasm]

2618. r_2799_rvs_complex_formation
   YPR140W_folding [mitochondrion] -> r_2799_rvs_complex [cytoplasm]

2619. r_2800_fwd_complex_formation
   YPR140W_folding [mitochondrion] -> r_2800_fwd_complex [cytoplasm]

2620. r_2800_rvs_complex_formation
   YPR140W_folding [mitochondrion] -> r_2800_rvs_complex [cytoplasm]

2621. r_2801_fwd_complex_formation
   YPR140W_folding [mitochondrion] -> r_2801_fwd_complex [cytoplasm]

2622. r_2801_rvs_complex_formation
   YPR140W_folding [mitochondrion] -> r_2801_rvs_complex [cytoplasm]

2623. r_2802_fwd_complex_formation
   YPR140W_folding [mitochondrion] -> r_2802_fwd_complex [cytoplasm]

2624. r_2802_rvs_complex_formation
   YPR140W_folding [mitochondrion] -> r_2802_rvs_complex [cytoplasm]

2625. r_2803_fwd_complex_formation
   YPR140W_folding [mitochondrion] -> r_2803_fwd_complex [cytoplasm]

2626. r_2803_rvs_complex_formation
   YPR140W_folding [mitochondrion] -> r_2803_rvs_complex [cytoplasm]

2627. r_2804_fwd_complex_formation
   YPR140W_folding [mitochondrion] -> r_2804_fwd_complex [cytoplasm]

2628. r_2804_rvs_complex_formation
   YPR140W_folding [mitochondrion] -> r_2804_rvs_complex [cytoplasm]

2629. r_2805_fwd_complex_formation
   YPR140W_folding [mitochondrion] -> r_2805_fwd_complex [cytoplasm]

2630. r_2805_rvs_complex_formation
   YPR140W_folding [mitochondrion] -> r_2805_rvs_complex [cytoplasm]

2631. r_2806_fwd_complex_formation
   YPR140W_folding [mitochondrion] -> r_2806_fwd_complex [cytoplasm]

2632. r_2806_rvs_complex_formation
   YPR140W_folding [mitochondrion] -> r_2806_rvs_complex [cytoplasm]

2633. r_2807_fwd_complex_formation
   YPR140W_folding [mitochondrion] -> r_2807_fwd_complex [cytoplasm]

2634. r_2807_rvs_complex_formation
   YPR140W_folding [mitochondrion] -> r_2807_rvs_complex [cytoplasm]

2635. r_2808_fwd_complex_formation
   YPR140W_folding [mitochondrion] -> r_2808_fwd_complex [cytoplasm]

2636. r_2808_rvs_complex_formation
   YPR140W_folding [mitochondrion] -> r_2808_rvs_complex [cytoplasm]

2637. r_2809_fwd_complex_formation
   YPR140W_folding [mitochondrion] -> r_2809_fwd_complex [cytoplasm]

2638. r_2809_rvs_complex_formation
   YPR140W_folding [mitochondrion] -> r_2809_rvs_complex [cytoplasm]

2639. r_2810_fwd_complex_formation
   YPR140W_folding [mitochondrion] -> r_2810_fwd_complex [cytoplasm]

2640. r_2810_rvs_complex_formation
   YPR140W_folding [mitochondrion] -> r_2810_rvs_complex [cytoplasm]

2641. r_2811_fwd_complex_formation
   YPR140W_folding [mitochondrion] -> r_2811_fwd_complex [cytoplasm]

2642. r_2811_rvs_complex_formation
   YPR140W_folding [mitochondrion] -> r_2811_rvs_complex [cytoplasm]

2643. r_2844_complex_formation
   YNL267W_folding [nucleus] -> r_2844_complex [cytoplasm]

2644. r_2845_complex_formation
   YNL267W_folding [nucleus] -> r_2845_complex [cytoplasm]

2645. r_2846_complex_formation
   YNL267W_folding [nucleus] -> r_2846_complex [cytoplasm]

2646. r_2847_complex_formation
   YNL267W_folding [nucleus] -> r_2847_complex [cytoplasm]

2647. r_2848_complex_formation
   YNL267W_folding [nucleus] -> r_2848_complex [cytoplasm]

2648. r_2849_complex_formation
   YNL267W_folding [nucleus] -> r_2849_complex [cytoplasm]

2649. r_2850_complex_formation
   YNL267W_folding [nucleus] -> r_2850_complex [cytoplasm]

2650. r_2851_complex_formation
   YNL267W_folding [nucleus] -> r_2851_complex [cytoplasm]

2651. r_2852_complex_formation
   YBR097W_folding [Golgi] + YLR240W_folding [Golgi] -> r_2852_complex [cytoplasm]

2652. r_2853_complex_formation
   YBR097W_folding [Golgi] + YLR240W_folding [Golgi] -> r_2853_complex [cytoplasm]

2653. r_2854_complex_formation
   YBR097W_folding [Golgi] + YLR240W_folding [Golgi] -> r_2854_complex [cytoplasm]

2654. r_2855_complex_formation
   YBR097W_folding [Golgi] + YLR240W_folding [Golgi] -> r_2855_complex [cytoplasm]

2655. r_2856_complex_formation
   YBR097W_folding [Golgi] + YLR240W_folding [Golgi] -> r_2856_complex [cytoplasm]

2656. r_2857_complex_formation
   YBR097W_folding [Golgi] + YLR240W_folding [Golgi] -> r_2857_complex [cytoplasm]

2657. r_2858_complex_formation
   YBR097W_folding [Golgi] + YLR240W_folding [Golgi] -> r_2858_complex [cytoplasm]

2658. r_2859_complex_formation
   YBR097W_folding [Golgi] + YLR240W_folding [Golgi] -> r_2859_complex [cytoplasm]

2659. r_2860_complex_formation
   YDR208W_folding [nucleus] -> r_2860_complex [cytoplasm]

2660. r_2861_complex_formation
   YDR208W_folding [nucleus] -> r_2861_complex [cytoplasm]

2661. r_2862_complex_formation
   YDR208W_folding [nucleus] -> r_2862_complex [cytoplasm]

2662. r_2863_complex_formation
   YDR208W_folding [nucleus] -> r_2863_complex [cytoplasm]

2663. r_2864_complex_formation
   YDR208W_folding [nucleus] -> r_2864_complex [cytoplasm]

2664. r_2865_complex_formation
   YDR208W_folding [nucleus] -> r_2865_complex [cytoplasm]

2665. r_2866_complex_formation
   YDR208W_folding [nucleus] -> r_2866_complex [cytoplasm]

2666. r_2867_complex_formation
   YDR208W_folding [nucleus] -> r_2867_complex [cytoplasm]

2667. r_2868_complex_formation
   YDR208W_folding [nucleus] -> r_2868_complex [cytoplasm]

2668. r_2869_complex_formation
   YDR208W_folding [nucleus] -> r_2869_complex [cytoplasm]

2669. r_2870_complex_formation
   YDR208W_folding [nucleus] -> r_2870_complex [cytoplasm]

2670. r_2871_complex_formation
   YDR208W_folding [nucleus] -> r_2871_complex [cytoplasm]

2671. r_2872_complex_formation
   YDR208W_folding [nucleus] -> r_2872_complex [cytoplasm]

2672. r_2873_complex_formation
   YDR208W_folding [nucleus] -> r_2873_complex [cytoplasm]

2673. r_2874_complex_formation
   YDR208W_folding [nucleus] -> r_2874_complex [cytoplasm]

2674. r_2875_complex_formation
   YDR208W_folding [nucleus] -> r_2875_complex [cytoplasm]

2675. r_2884_fwd_complex_formation
   YNR008W_folding [endoplasmic reticulum] -> r_2884_fwd_complex [cytoplasm]

2676. r_2884_rvs_complex_formation
   YNR008W_folding [endoplasmic reticulum] -> r_2884_rvs_complex [cytoplasm]

2677. r_2885_fwd_complex_formation
   YNR008W_folding [endoplasmic reticulum] -> r_2885_fwd_complex [cytoplasm]

2678. r_2885_rvs_complex_formation
   YNR008W_folding [endoplasmic reticulum] -> r_2885_rvs_complex [cytoplasm]

2679. r_2886_fwd_complex_formation
   YNR008W_folding [endoplasmic reticulum] -> r_2886_fwd_complex [cytoplasm]

2680. r_2886_rvs_complex_formation
   YNR008W_folding [endoplasmic reticulum] -> r_2886_rvs_complex [cytoplasm]

2681. r_2887_fwd_complex_formation
   YNR008W_folding [endoplasmic reticulum] -> r_2887_fwd_complex [cytoplasm]

2682. r_2887_rvs_complex_formation
   YNR008W_folding [endoplasmic reticulum] -> r_2887_rvs_complex [cytoplasm]

2683. r_2888_fwd_complex_formation
   YNR008W_folding [endoplasmic reticulum] -> r_2888_fwd_complex [cytoplasm]

2684. r_2888_rvs_complex_formation
   YNR008W_folding [endoplasmic reticulum] -> r_2888_rvs_complex [cytoplasm]

2685. r_2889_fwd_complex_formation
   YNR008W_folding [endoplasmic reticulum] -> r_2889_fwd_complex [cytoplasm]

2686. r_2889_rvs_complex_formation
   YNR008W_folding [endoplasmic reticulum] -> r_2889_rvs_complex [cytoplasm]

2687. r_2890_fwd_complex_formation
   YNR008W_folding [endoplasmic reticulum] -> r_2890_fwd_complex [cytoplasm]

2688. r_2890_rvs_complex_formation
   YNR008W_folding [endoplasmic reticulum] -> r_2890_rvs_complex [cytoplasm]

2689. r_2891_fwd_complex_formation
   YNR008W_folding [endoplasmic reticulum] -> r_2891_fwd_complex [cytoplasm]

2690. r_2891_rvs_complex_formation
   YNR008W_folding [endoplasmic reticulum] -> r_2891_rvs_complex [cytoplasm]

2691. r_2892_fwd_complex_formation
   YNR008W_folding [endoplasmic reticulum] -> r_2892_fwd_complex [cytoplasm]

2692. r_2892_rvs_complex_formation
   YNR008W_folding [endoplasmic reticulum] -> r_2892_rvs_complex [cytoplasm]

2693. r_2893_fwd_complex_formation
   YNR008W_folding [endoplasmic reticulum] -> r_2893_fwd_complex [cytoplasm]

2694. r_2893_rvs_complex_formation
   YNR008W_folding [endoplasmic reticulum] -> r_2893_rvs_complex [cytoplasm]

2695. r_2894_fwd_complex_formation
   YNR008W_folding [endoplasmic reticulum] -> r_2894_fwd_complex [cytoplasm]

2696. r_2894_rvs_complex_formation
   YNR008W_folding [endoplasmic reticulum] -> r_2894_rvs_complex [cytoplasm]

2697. r_2895_fwd_complex_formation
   YNR008W_folding [endoplasmic reticulum] -> r_2895_fwd_complex [cytoplasm]

2698. r_2895_rvs_complex_formation
   YNR008W_folding [endoplasmic reticulum] -> r_2895_rvs_complex [cytoplasm]

2699. r_2896_fwd_complex_formation
   YNR008W_folding [endoplasmic reticulum] -> r_2896_fwd_complex [cytoplasm]

2700. r_2896_rvs_complex_formation
   YNR008W_folding [endoplasmic reticulum] -> r_2896_rvs_complex [cytoplasm]

2701. r_2897_fwd_complex_formation
   YNR008W_folding [endoplasmic reticulum] -> r_2897_fwd_complex [cytoplasm]

2702. r_2897_rvs_complex_formation
   YNR008W_folding [endoplasmic reticulum] -> r_2897_rvs_complex [cytoplasm]

2703. r_2898_fwd_complex_formation
   YNR008W_folding [endoplasmic reticulum] -> r_2898_fwd_complex [cytoplasm]

2704. r_2898_rvs_complex_formation
   YNR008W_folding [endoplasmic reticulum] -> r_2898_rvs_complex [cytoplasm]

2705. r_2899_fwd_complex_formation
   YNR008W_folding [endoplasmic reticulum] -> r_2899_fwd_complex [cytoplasm]

2706. r_2899_rvs_complex_formation
   YNR008W_folding [endoplasmic reticulum] -> r_2899_rvs_complex [cytoplasm]

2707. r_2900_fwd_complex_formation
   YNR008W_folding [endoplasmic reticulum] -> r_2900_fwd_complex [cytoplasm]

2708. r_2900_rvs_complex_formation
   YNR008W_folding [endoplasmic reticulum] -> r_2900_rvs_complex [cytoplasm]

2709. r_2901_fwd_complex_formation
   YNR008W_folding [endoplasmic reticulum] -> r_2901_fwd_complex [cytoplasm]

2710. r_2901_rvs_complex_formation
   YNR008W_folding [endoplasmic reticulum] -> r_2901_rvs_complex [cytoplasm]

2711. r_2902_fwd_complex_formation
   YNR008W_folding [endoplasmic reticulum] -> r_2902_fwd_complex [cytoplasm]

2712. r_2902_rvs_complex_formation
   YNR008W_folding [endoplasmic reticulum] -> r_2902_rvs_complex [cytoplasm]

2713. r_2903_fwd_complex_formation
   YNR008W_folding [endoplasmic reticulum] -> r_2903_fwd_complex [cytoplasm]

2714. r_2903_rvs_complex_formation
   YNR008W_folding [endoplasmic reticulum] -> r_2903_rvs_complex [cytoplasm]

2715. r_2904_fwd_complex_formation
   YNR008W_folding [endoplasmic reticulum] -> r_2904_fwd_complex [cytoplasm]

2716. r_2904_rvs_complex_formation
   YNR008W_folding [endoplasmic reticulum] -> r_2904_rvs_complex [cytoplasm]

2717. r_2905_fwd_complex_formation
   YNR008W_folding [endoplasmic reticulum] -> r_2905_fwd_complex [cytoplasm]

2718. r_2905_rvs_complex_formation
   YNR008W_folding [endoplasmic reticulum] -> r_2905_rvs_complex [cytoplasm]

2719. r_2906_fwd_complex_formation
   YNR008W_folding [endoplasmic reticulum] -> r_2906_fwd_complex [cytoplasm]

2720. r_2906_rvs_complex_formation
   YNR008W_folding [endoplasmic reticulum] -> r_2906_rvs_complex [cytoplasm]

2721. r_2907_fwd_complex_formation
   YNR008W_folding [endoplasmic reticulum] -> r_2907_fwd_complex [cytoplasm]

2722. r_2907_rvs_complex_formation
   YNR008W_folding [endoplasmic reticulum] -> r_2907_rvs_complex [cytoplasm]

2723. r_2908_fwd_complex_formation
   YNR008W_folding [endoplasmic reticulum] -> r_2908_fwd_complex [cytoplasm]

2724. r_2908_rvs_complex_formation
   YNR008W_folding [endoplasmic reticulum] -> r_2908_rvs_complex [cytoplasm]

2725. r_2909_fwd_complex_formation
   YNR008W_folding [endoplasmic reticulum] -> r_2909_fwd_complex [cytoplasm]

2726. r_2909_rvs_complex_formation
   YNR008W_folding [endoplasmic reticulum] -> r_2909_rvs_complex [cytoplasm]

2727. r_2910_fwd_complex_formation
   YNR008W_folding [endoplasmic reticulum] -> r_2910_fwd_complex [cytoplasm]

2728. r_2910_rvs_complex_formation
   YNR008W_folding [endoplasmic reticulum] -> r_2910_rvs_complex [cytoplasm]

2729. r_2911_fwd_complex_formation
   YNR008W_folding [endoplasmic reticulum] -> r_2911_fwd_complex [cytoplasm]

2730. r_2911_rvs_complex_formation
   YNR008W_folding [endoplasmic reticulum] -> r_2911_rvs_complex [cytoplasm]

2731. r_2912_fwd_complex_formation
   YNR008W_folding [endoplasmic reticulum] -> r_2912_fwd_complex [cytoplasm]

2732. r_2912_rvs_complex_formation
   YNR008W_folding [endoplasmic reticulum] -> r_2912_rvs_complex [cytoplasm]

2733. r_2913_fwd_complex_formation
   YNR008W_folding [endoplasmic reticulum] -> r_2913_fwd_complex [cytoplasm]

2734. r_2913_rvs_complex_formation
   YNR008W_folding [endoplasmic reticulum] -> r_2913_rvs_complex [cytoplasm]

2735. r_2914_fwd_complex_formation
   YNR008W_folding [endoplasmic reticulum] -> r_2914_fwd_complex [cytoplasm]

2736. r_2914_rvs_complex_formation
   YNR008W_folding [endoplasmic reticulum] -> r_2914_rvs_complex [cytoplasm]

2737. r_2915_fwd_complex_formation
   YNR008W_folding [endoplasmic reticulum] -> r_2915_fwd_complex [cytoplasm]

2738. r_2915_rvs_complex_formation
   YNR008W_folding [endoplasmic reticulum] -> r_2915_rvs_complex [cytoplasm]

2739. r_2916_fwd_complex_formation
   YNR008W_folding [endoplasmic reticulum] -> r_2916_fwd_complex [cytoplasm]

2740. r_2916_rvs_complex_formation
   YNR008W_folding [endoplasmic reticulum] -> r_2916_rvs_complex [cytoplasm]

2741. r_2917_fwd_complex_formation
   YNR008W_folding [endoplasmic reticulum] -> r_2917_fwd_complex [cytoplasm]

2742. r_2917_rvs_complex_formation
   YNR008W_folding [endoplasmic reticulum] -> r_2917_rvs_complex [cytoplasm]